A KEGG organism pathway
Organism: Roseburia sp. 499 (Prokaryotes > Bacteria > Clostridia > Roseburia)
Projected from a reference pathway through KEGG orthologs, so not all of it need apply to this organism.
Only part of this genome's gene assignments is listed here.

## Reactions
* D-Glyceraldehyde 3-phosphate <=> Glycerone phosphate (R01015, EC 5.3.1.1). Catalysed by triosephosphate isomerase (TIM): tpiA (BIV20_10420).
* Pyruvate => Phosphoenolpyruvate. ATP + Pyruvate + Orthophosphate <=> AMP + Phosphoenolpyruvate + Diphosphate (R00206, EC 2.7.9.1). Catalysed by pyruvate, orthophosphate dikinase: ppdK (BIV20_08090).
* 3-Phosphonooxypyruvate => O-Phospho-L-serine. O-Phospho-L-serine + 2-Oxoglutarate <=> 3-Phosphonooxypyruvate + L-Glutamate (R04173, EC 2.6.1.52). Catalysed by phosphoserine aminotransferase: serC (BIV20_08145).
* L-Serine => Ammonia + Pyruvate. L-Serine <=> Pyruvate + Ammonia (R00220, EC 4.3.1.19). Catalysed by threonine dehydratase: ilvA (BIV20_04980).

This pathway is Carbon metabolism - Roseburia sp. 499.
KEGG pathway roq01200
Class: Pathway map

Carbon metabolism is the most basic aspect of life. This map presents an overall view of central carbon metabolism, where the number of carbons is shown for each compound denoted by a circle, excluding a cofactor (CoA, CoM, THF, or THMPT) that is replaced by an asterisk. The map contains carbon utilization pathways of glycolysis (map00010), pentose phosphate pathway (map00030), and citrate cycle (map00020), and six known carbon fixation pathways (map00710 and map00720) as well as some pathways of methane metabolism (map00680). The six carbon fixation pathways are: (1) reductive pentose phosphate cycle (Calvin cycle) in plants and cyanobacteria that perform oxygenic photosynthesis, (2) reductive citrate cycle in photosynthetic green sulfur bacteria and some chemolithoautotrophs, (3) 3-hydroxypropionate bi-cycle in photosynthetic green nonsulfur bacteria, two variants of 4-hydroxybutyrate pathways in Crenarchaeota called (4) hydroxypropionate-hydroxybutyrate cycle and (5) dicarboxylate-hydroxybutyrate cycle, and (6) reductive acetyl-CoA pathway in methanogenic bacteria.
